One subsystem of 359787.11 (emmamglass/PATHGENN), a genome-scale metabolic model of Staphylococcus aureus subsp. aureus JH1: 11 reactions and 12 genes.
The model file names no subsystems; reactions are grouped by the subsystem or pathway that their identifiers have in BiGG, VMH, KEGG or MetaCyc, so a group may be only a fragment of its pathway.
Gene identifiers with a prefix, such as sau:SA1927, appear to be sequence matches in KEGG and can belong to other species.

- Glycerone-phosphate + Glyceraldehyde3-phosphate <=> D-fructose-1,6-bisphosphate in the cytosol. Fructose-Bisphosphate Aldolase, Putative (EC 4.1.2.13), encoded by sau:SA1927 or sau:SA2399.
- H2O + D-fructose-1,6-bisphosphate <=> Phosphate + D-fructose-6-phosphate in the cytosol. Fructose-1,6-Bisphosphatase, Putative / D-Fructose-1,6-Bisphosphate 1-Phosphohydrolase, Putative / Fbpase, Putative (EC 3.1.3.11), encoded by sau:SA2304.
- D-arabino-6-Phospho-hex-3-ulose <=> D-fructose-6-phosphate in the cytosol. D-Arabino-Hex-3-Ulose-6-Phosphate Isomerase (EC 5.3.1.27), encoded by sah:SaurJH1_2813 or sau:SA0529.
- ATP + D-fructose-6-phosphate <=> ADP + H+ + D-fructose-1,6-bisphosphate in the cytosol. Phosphofructokinase (EC 2.7.1.11), encoded by sah:SaurJH1_1789.
- 7,8-didemethyl-8-hydroxy-5-deazariboflavin + lactyl-(2)-diphospho-(5')-guanosine => 10-[(2S,3S,4R)-5-{[(1S)-1-carboxylatoethyl phosphonato]oxy}-2,3,4-trihydroxypentyl]-8-hydroxy- 2,4-dioxo-2H,3H,4H,10H-pyrimido[4,5-b]quinolin-3-ide + H+ + GMP in the cytosol. (2S)-Lactyl-2-Diphospho-5'-Guanosine:7,8-Didemethyl-8-Hydroxy-5-Deazariboflavin Lactylphosphotransferase (EC 2.7.8.28), encoded by msi:Msm_0974.
- L-Glutamate + GTP + 10-[(2S,3S,4R)-5-{[(1S)-1-carboxylatoethyl phosphonato]oxy}-2,3,4-trihydroxypentyl]-8-hydroxy- 2,4-dioxo-2H,3H,4H,10H-pyrimido[4,5-b]quinolin-3-ide => Coenzyme F420-1 + Phosphate + GDP + H+ in the cytosol. L-glutamate:coenzyme F420-0 ligase (GDP-forming) (EC 6.3.2.31), encoded by sauo:BV401_19200.
- Coenzyme F420-1 + L-Glutamate + GTP => Coenzyme F420 + Phosphate + GDP + H+ in the cytosol. L-glutamate:coenzyme F420-1 ligase (GDP-forming) (EC 6.3.2.34), encoded by sauo:BV401_19200.
- Methanamine + L-Glutamate <=> N-Methyl-L-glutamate + NH3 in the cytosol. Methylamine:L-glutamate N-methyltransferase (EC 2.1.1.21), encoded by gah:GAH_01669.
- Formylmethanofuran + H2O <=> Methanofuran + Formate in the cytosol. rxn07849 (EC 1.2.99.5), encoded by mhi:Mhar_0798.
- S-Formylglutathione + H2O <=> GSH + Formate + H+ in the cytosol. S-FORMYLGLUTATHIONE-HYDROLASE-RXN (EC 3.1.2.12), encoded by elo:EC042_0392.
- H4MPT + L-Serine <=> 5,10-Methylenetetrahydromethanopterin + H2O + Glycine in the cytosol. 5,10-methylenetetrahydromethanopterin:glycine hydroxymethyltransferase (EC 2.1.2.-, 2.1.2.1), encoded by sau:SA1915.

Subsystem: Methane metabolism